Cardiolipin Biosynthesis CL(20:3(11Z,14Z,17Z)/18:2(9Z,12Z)/16:0/16:0) (SMP0703704)

Organism: Rattus norvegicus
Category: Metabolite Pathway / Metabolic
Propagated by homology from SMP0242679

Summary:
Cardiolipin (CL) is an important component of the inner mitochondrial membrane where it constitutes about 20% of the total lipid composition. It is essential for the optimal function of numerous enzymes that are involved in mitochondrial energy metabolism (Wikipedia). Cardiolipin biosynthesis occurs mainly in the mitochondria, but there also exists an alternative synthesis route for CDP-diacylglycerol that takes place in the endoplasmic reticulum. This second route may supplement this pathway. All membrane-localized enzymes are coloured dark green in the image. First, dihydroxyacetone phosphate (or glycerone phosphate) from glycolysis is used by the cytosolic enzyme glycerol-3-phosphate dehydrogenase [NAD(+)] to synthesize sn-glycerol 3-phosphate. Second, the mitochondrial outer membrane enzyme glycerol-3-phosphate acyltransferase esterifies an acyl-group to the sn-1 position of sn-glycerol 3-phosphate to form 1-acyl-sn-glycerol 3-phosphate (lysophosphatidic acid or LPA). Third, the enzyme 1-acyl-sn-glycerol-3-phosphate acyltransferase converts LPA into phosphatidic acid (PA or 1,2-diacyl-sn-glycerol 3-phosphate) by esterifying an acyl-group to the sn-2 position of the glycerol backbone. PA is then transferred to the inner mitochondrial membrane to continue cardiolipin synthesis. Fourth, magnesium-dependent phosphatidate cytidylyltransferase catalyzes the conversion of PA into CDP-diacylglycerol. Fifth, CDP-diacylglycerol--glycerol-3-phosphate 3-phosphatidyltransferase synthesizes phosphatidylglycerophosphate (PGP). Sixth, phosphatidylglycerophosphatase and protein-tyrosine phosphatase dephosphorylates PGP to form phosphatidylglycerol (PG). Last, cardiolipin synthase catalyzes the synthesis of cardiolipin by transferring a phosphatidyl group from a second CDP-diacylglycerol to PG. It requires a divalent metal cation cofactor.

References:
PMID 15057822, PMID 22673903, PMID 15489334, PMID 15632090